One subsystem of AGORA2 Bacillus cereus HD73, a genome-scale metabolic model of Bacillus cereus HD73, version 2.01: 13 reactions and 25 genes.

- 2-Hydroxy-3-oxoadipate + Carbon dioxide <-> 2-Oxoglutarate + glyoxylate + proton in the cytosol. 2-Hydroxy-3-oxoadipate glyoxylate-lyase (carboxylating), encoded by IG1_RS00215 or WP_001059214.1.
- Oxidized ferredoxin + 2 L-glutamate <-> 2-Oxoglutarate + Reduced ferredoxin + L-glutamine in the cytosol. glu-L[c]:ferredoxin oxidoreductase (transaminating) (EC 1.4.7.1), encoded by 1053200.3.1258_5.peg.
- glyoxylate + Water + Nicotinamide adenine dinucleotide -> 2 proton + Nicotinamide adenine dinucleotide - reduced + oxalate(2-) in the cytosol. Glyoxylate Oxidase, encoded by IG1_RS06935 or WP_000028382.1 or IG1_RS13190 or WP_000716458.1.
- Coenzyme A + glyoxylate + Nicotinamide adenine dinucleotide phosphate <-> Nicotinamide adenine dinucleotide phosphate - reduced + oxalyl-CoA in the cytosol. Glyoxylate:NADP+ oxidoreductase (CoA-oxalylating), encoded by WP_001079788.1 or WP_000840675.1.
- Coenzyme A + proton + L-malate <-> Acetyl-CoA + glyoxylate + Water in the cytosol. Glyoxylate synthase, reversible (EC 2.3.3.9), encoded by 1053200.3.2865_44.peg.
- glyoxylate + proton + Nicotinamide adenine dinucleotide - reduced -> glycolate + Nicotinamide adenine dinucleotide in the cytosol. Glycolate dehydrogenase (NAD) (EC 1.1.1.26), encoded by ((IG1_RS26470 or IG1_RS12525) and (IG1_RS12525 or IG1_RS26470)) or (IG1_RS12525 or IG1_RS26470).
- glycolate + O2 -> glyoxylate + Hydrogen peroxide in the cytosol. Glycolate oxidase (EC 1.1.3.15), encoded by WP_000209617.1 or (unknown gene and IG1_RS13135).
- glyoxylate + proton + Nicotinamide adenine dinucleotide phosphate - reduced -> glycolate + Nicotinamide adenine dinucleotide phosphate in the cytosol. Glycolate Dehydrogenase (NADP) (EC 1.1.1.79), encoded by (IG1_RS12525 or IG1_RS26470) and (IG1_RS12525 or IG1_RS26470).
- (R)-3-hydroxybutanoyl-CoA(4-) + Nicotinamide adenine dinucleotide phosphate <-> Acetoacetyl-CoA + proton + Nicotinamide adenine dinucleotide phosphate - reduced in the cytosol. (R)-3-Hydroxybutanoyl-CoA:NADP+ oxidoreductase, encoded by (IG1_RS13035 or WP_000250407.1) or (WP_000250407.1 or IG1_RS13035).
- Formate + Nicotinamide adenine dinucleotide -> Carbon dioxide + Nicotinamide adenine dinucleotide - reduced in the cytosol. Formate Dehydrogenase (EC 1.2.1.2), encoded by (IG1_RS23600 or IG1_RS06840) or (IG1_RS23605 or IG1_RS06855).
- 2-phosphonatoglycolate(3-) + Water -> glycolate + hydrogenphosphate in the cytosol. Phosphoglycolate Phosphatase (EC 3.1.3.18), encoded by WP_021727699.1 or IG1_RS00645 or IG1_RS19610 or WP_001024220.1.
- 2-Hydroxy-3-oxopropanoate + proton + Nicotinamide adenine dinucleotide - reduced -> D-glycerate + Nicotinamide adenine dinucleotide in the cytosol. tartronate semialdehyde reductase irreversible, encoded by IG1_RS04385 or IG1_RS04385.
- 2-Hydroxy-3-oxopropanoate + proton + Nicotinamide adenine dinucleotide phosphate - reduced <-> D-glycerate + Nicotinamide adenine dinucleotide phosphate in the cytosol. tartronate semialdehyde reductase, NADP (EC 1.1.1.60), encoded by IG1_RS04385 or IG1_RS04385.

Genes: IG1_RS00215, WP_001059214.1, IG1_RS13035, WP_000250407.1, IG1_RS23600, IG1_RS06840, IG1_RS23605, IG1_RS06855, 1053200.3.1258_5.peg, IG1_RS06935, WP_000028382.1, IG1_RS13190, WP_000716458.1, WP_001079788.1, WP_000840675.1, 1053200.3.2865_44.peg, IG1_RS26470, IG1_RS12525, WP_000209617.1, IG1_RS13135, WP_021727699.1, IG1_RS00645, IG1_RS19610, WP_001024220.1, IG1_RS04385

Subsystem: Glyoxylate and dicarboxylate metabolism